Cysteine and methionine metabolism in Xanthomonas axonopodis pv. citrumelo F1
Subsystem of Path2Models BMID000000140225, a genome-scale metabolic model of Xanthomonas axonopodis pv. citrumelo F1. It holds 36 reactions and 28 genes.
The model assigns no subsystems; reactions are grouped by the KEGG pathway of their KEGG reaction, so a group may be only a fragment of its pathway. Arrows are two-way because the pipeline did not curate directions.

reaction | equation | compartment | EC | gene rule | PMID
MNXR1363_i: L-serine hydro-lyase (adding homocysteine; L-cystathionine-forming) | H2O + L-cystathionine dizwitterion <=> homocysteine zwitterion + L-serine | intracellular | 4.2.1.22 | XACM_3503 | -
MNXR3495_i: 5-Methyltetrahydrofolate:L-homocysteine S-methyltransferase | L-methionine zwitterion + (6S)-5,6,7,8-tetrahydrofolate <=> homocysteine zwitterion + 5-methyltetrahydrofolate(2-) | intracellular | 2.1.1.13, 2.1.1.14 | XACM_1530 or XACM_1531 or XACM_0322 or XACM_1378 | -
MNXR7613_i: 5-Methyltetrahydropteroyltri-L-glutamate:L-homocysteine S-methyltransferase | homocysteine zwitterion + 5-methyltetrahydropteroyltri-L-glutamate(4-) <=> tetrahydropteroyltri-L-glutamate(4-) + L-methionine zwitterion | intracellular | 2.1.1.14 | XACM_0322 or XACM_1378 or XACM_1530 or XACM_1531 | -
MNXR32571_i: R07396 | 4-methylthio-2-oxobutanoate + L-glutamate <=> 2-oxoglutarate + L-methionine zwitterion | intracellular | 2.6.1.2, 2.6.1.42, 2.6.1.5, 2.6.1.57, 2.6.1.6, 2.6.1.73 | XACM_0100 | -
MNXR3487_i: ATP:L-methionine S-adenosyltransferase | H2O + ATP + L-methionine zwitterion <=> diphosphate(3-) + S-adenosyl-L-methionine + phosphate | intracellular | 2.5.1.6 | XACM_0809 | -
MNXR484_i: S-adenosyl-L-methionine carboxy-lyase [(5-deoxy-5-adenosyl)(3-aminopropyl)methylsulfonium-forming] | H(+) + S-adenosyl-L-methionine <=> CO(2) + S-adenosylmethioninaminium | intracellular | 4.1.1.50 | XACM_0477 | -
MNXR4892_i: S-adenosylmethioninamine:putrescine 3-aminopropyltransferase | H(+) + spermidine(3+) + 5'-S-methyl-5'-thioadenosine <=> putrescine + S-adenosylmethioninaminium | intracellular | 2.5.1.16 | XACM_3818 | -
MNXR4895_i: S-adenosylmethioninamine:spermidine 3-aminopropyltransferase | H(+) + 5'-S-methyl-5'-thioadenosine + spermine(4+) <=> spermidine(3+) + S-adenosylmethioninaminium | intracellular | 2.5.1.16, 2.5.1.22 | XACM_3818 | -
MNXR59724_i: S-Adenosyl-L-methionine:DNA (cytosine-5-)-methyltransferase | H(+) + a DNA 5-methylcytosine + S-adenosyl-L-homocysteine <=> DNA-Cytosines + S-adenosyl-L-methionine | intracellular | 2.1.1.37 | XACM_0568 | -
MNXR2929_i: S-Adenosyl-L-methionine:L-homocysteine S-methyltransferase | H(+) + S-adenosyl-L-homocysteine + L-methionine zwitterion <=> homocysteine zwitterion + S-adenosyl-L-methionine | intracellular | 2.1.1.-, 2.1.1.10 | XACM_1378 or XACM_0322 or XACM_1530 or XACM_1531 | -
MNXR578_i: S-Adenosyl-L-homocysteine hydrolase | S-adenosyl-L-homocysteine + H2O <=> homocysteine zwitterion + adenosine | intracellular | 3.3.1.1 | XACM_0800 | -
MNXR32404_i: O4-succinyl-L-homoserine:hydrogen sulfide S-(3-amino-3-carboxypropyl)transferase | O-succinyl-L-homoserinate(1-) + hydrogen sulfide <=> homocysteine zwitterion + succinate(2-) | intracellular | 2.5.1.-, 2.5.1.48, 4.2.99.9 | XACM_2961 | -
MNXR14935_i: O-acetyl-L-homoserine acetate-lyase (L-homocysteine forming) | H(+) + thioredoxin + trioxidosulfanidosulfate(1-) + O-acetyl-L-homoserine zwitterion <=> homocysteine zwitterion + thioredoxin disulfide + acetate + HSO(3)(-) | intracellular | 2.5.1.49 | XACM_2961 | -
MNXR30965_i: O3-acetyl-L-serine:hydrogen-sulfide 2-amino-2-carboxyethyltransferase | acetate + L-cysteine zwitterion <=> O-acetyl-L-serine zwitterion + hydrogen sulfide | intracellular | 2.5.1.47, 2.5.1.49, 2.5.1.65, 4.2.99.8 | XACM_3230 or XACM_3522 | -
MNXR32753_i: L-Cysteine hydrogen-sulfide-lyase (deaminating; pyruvate-forming) | H2O + L-cysteine zwitterion <=> H(+) + NH4(+) + pyruvate + hydrogen sulfide | intracellular | 4.1.99.1, 4.4.1.1, 4.4.1.8 | XACM_3502 | -
MNXR30666_i: O-acetyl-L-homoserine:hydrogen sulfide S-(3-amino-3-carboxypropyl)transferase | O-acetyl-L-homoserine zwitterion + hydrogen sulfide <=> homocysteine zwitterion + acetate | intracellular | 2.5.1.49, 4.2.99.10, 4.2.99.8 | XACM_2961 | -
MNXR3488_i: O-Acetyl-L-homoserine succinate-lyase (adding cysteine) | H(+) + acetate + L-cystathionine dizwitterion <=> L-cysteine zwitterion + O-acetyl-L-homoserine zwitterion | intracellular | 2.5.1.48, 2.5.1.49, 4.2.99.9 | XACM_2961 | -
MNXR3046_i: Acetyl-CoA:L-homoserine O-acetyltransferase | CoA + O-acetyl-L-homoserine zwitterion <=> acetyl-CoA(4-) + L-homoserine zwitterion | intracellular | 2.3.1.31 | XACM_2340 or XACM_2962 | -
MNXR3044_i: L-Homoserine:NAD+ oxidoreductase | H(+) + NADH(2-) + L-aspartate 4-semialdehyde <=> L-homoserine zwitterion + NAD(+) | intracellular | 1.1.1.3 | XACM_1846 or XACM_2960 | -
MNXR3045_i: L-homoserine:NADP+ oxidoreductase | H(+) + L-aspartate 4-semialdehyde + NADPH <=> L-homoserine zwitterion + NADP(+) | intracellular | 1.1.1.3 | XACM_1846 or XACM_2960 | -
MNXR832_i: L-Aspartate-4-semialdehyde:NADP+ oxidoreductase (phosphorylating) | H(+) + 4-phosphonato-L-aspartic acid(2-) + NADPH <=> L-aspartate 4-semialdehyde + NADP(+) + phosphate | intracellular | 1.2.1.11 | XACM_2664 | -
MNXR1358_i: L-cystathionine cysteine-lyase (deaminating; 2-oxobutanoate-forming) | H2O + L-cystathionine dizwitterion <=> NH4(+) + 2-oxobutanoate + L-cysteine zwitterion | intracellular | 4.4.1.1 | XACM_3502 | -
MNXR4845_i: O-Succinyl-L-homoserine succinate-lyase (deaminating; 2-oxobutanoate-forming) | H(+) + H2O + O-succinyl-L-homoserinate(1-) <=> 2 H(+) + NH4(+) + 2-oxobutanoate + succinate(2-) | intracellular | 2.5.1.48, 4.2.99.9 | XACM_2961 | -
MNXR1351_i: L-Cystine L-Cysteine-lyase (deaminating) | H2O + L-cystine zwitterion <=> NH4(+) + pyruvate + 3-disulfanyl-L-alanine zwitterion | intracellular | 4.4.1.1, 4.4.1.8 | XACM_3502 | -
MNXR10201_i: L-Methionine:oxygen oxidoreductase (deaminating) | H2O + dioxygen + L-methionine zwitterion <=> NH4(+) + hydrogen peroxide + 4-methylthio-2-oxobutanoate | intracellular | 1.4.3.2 | XACM_0100 | -
MNXR57228_i: 1,2-dihydroxy-5-(methylthio)pent-1-en-3-one:oxygen oxidoreductase (formate-forming) | H(+) + 4-methylthio-2-oxobutanoate + formate <=> dioxygen + 1,2-dihydroxy-3-keto-5-methylthiopentene | intracellular | 1.13.11.54 | XACM_1865 | -
MNXR60401_i: 1,2-dihydroxy-5-(methylthio)pent-1-en-3-one:oxygen oxidoreductase (formate- and CO-forming) | H(+) + dioxygen + 1,2-dihydroxy-3-keto-5-methylthiopentene <=> H(+) + 3-(methylthio)propionate + carbon monoxide(1+) + formate | intracellular | 1.13.11.53 | XACM_1865 | -
MNXR57244_i: 2-hydroxy-5-(methylthio)-3-oxopent-1-enyl phosphate phosphohydrolase | H2O + 5-(methylsulfanyl)-2,3-dioxopentyl phosphate(2-) <=> H(+) + 1,2-dihydroxy-3-keto-5-methylthiopentene + phosphate | intracellular | 3.1.3.77, 3.1.3.87 | XACM_1864 | -
MNXR5885_i: 3-Mercaptopyruvate:cyanide sulfurtransferase | pyruvate + trioxidosulfanidosulfate(1-) <=> 3-mercaptopyruvate + HSO(3)(-) | intracellular | 2.8.1.2 | XACM_1557 | -
MNXR4843_i: O-Succinyl-L-homoserine succinate-lyase (adding cysteine) | H(+) + succinate(2-) + L-cystathionine dizwitterion <=> L-cysteine zwitterion + O-succinyl-L-homoserinate(1-) | intracellular | 2.5.1.48, 4.2.99.9 | XACM_2961 | -
MNXR949_i: Trimethylaminoacetate:L-homosysteine S-methyltransferase | homocysteine zwitterion + betaine <=> N,N-dimethylglycine zwitterion + L-methionine zwitterion | intracellular | 2.1.1.5 | XACM_0322 or XACM_1378 or XACM_1530 or XACM_1531 | -
MNXR4815_i: L-Serine hydro-lyase | 2-aminoacrylic acid + H2O <=> L-serine | intracellular | 4.3.1.17 | XACM_2958 | -
MNXR861_i: ATP:L-aspartate 4-phosphotransferase | ATP + L-aspartate(1-) <=> 4-phosphonato-L-aspartic acid(2-) + ADP | intracellular | 2.7.2.4 | XACM_1846 or XACM_2843 | -
MNXR3469_i: S-methyl-5-thio-D-ribulose-1-phosphate hydro-lyase | H2O + 5-(methylsulfanyl)-2,3-dioxopentyl phosphate(2-) <=> S-methyl-5-thio-D-ribulose 1-phosphate(2-) | intracellular | 4.2.1.109 | XACM_1866 | -
MNXR3650_i: 5-Methylthio-5-deoxy-D-ribose-1-phosphate ketol-isomerase | S-methyl-5-thio-alpha-D-ribose 1-phosphate(2-) <=> S-methyl-5-thio-D-ribulose 1-phosphate(2-) | intracellular | 5.3.1.23 | XACM_1602 | -
MNXR3639_i: S-methyl-5'-thioadenosine:phosphate S-methyl-5-thio-alpha-D-ribosyl-transferase | adenine + S-methyl-5-thio-alpha-D-ribose 1-phosphate(2-) <=> 5'-S-methyl-5'-thioadenosine + phosphate | intracellular | 2.4.2.28 | XACM_1319 | -